S14_minglc_871_04-11-2021 (andreas-wagner-uzh/community-assembly-2022): Exchange and demand reactions
Organism: an organism or community that the file does not name
315 reactions.

Boundary reactions, extracellular space, leaves the system: g3ps; Glucuronate; kdo2-lipid iva; D-Lactate; progly; 3'-CMP; octanoate; Succinate; Pyruvate; Acetaldehyde; malttr; hacolipa; acolipa; glyc3p; ttdca; din; udpacgal; gtp; for; chol; 3amp; glcr; no; 3gmp; gal; idon-L; fald; 3ump; tyr-L; trp-L; D-Malate; acmum; tyrp; tre; adn; cit; csn; fuc-L; arab-L; pppn; ins; udpgal; g3pi; galctn-L; dca; tma; butso3; so2; ddca; cgly; LalaDgluMdapDala; manglyc; adocbl; malthx; ala-L; gly; gthrd; fecrm; xyl-D; fe3; maltpt; no3; so3; cys-D; melib; lipa_cold; skm; feenter; asn-L; cytd; xylu-L; fe3dhbzs; feoxam; udpg; oxam; ptrc; thm; dgmp; ac; peamn; duri; cpgn; 4hba; acac; cys-L; uacgam; gmp; glyc; 3hcinnm; gam6p; his-L; eca4colipa; h2o2; etoh; gua; ade; ump; 23cump; sulfac; rib-D; acgam; 12ppd-R; nac; xmp; 12ppd-S; cbl1; 3hpppn; colipa; 4-hydroxy-5-methyl-3(2H)-furanone; gam; cpgn-un; metsox-S-L; dump; ser-D; cu; 2,5-Diaminopentanoate; tmao; thrp; halipa; fruur; gln-L; glyb; no2; 23cgmp; pro-L; acnam; hdca; n2o; lys-L; akg; hxan; frulys; ile-L; uri; mso3; pacald; lipa; lac-L; man6p; 23dappa; 26dap-M; glyald; taur; 23ccmp; enlipa; pnto-R; dimp; fe3hox; dtmp; glyc2p.
Boundary reactions, extracellular space, leaves the system: gdp; psclys; 2ddglcn; dms; nmn; ppt; mnl; Sorbitol; 5dglcn; alltn; acser; 34dhpac; hxa; tym; tartr-L; inost; g3pg; 14glucan; alaala; but; cmp; ppa; enter; ser-L; f6p; galct-D; anhgm; xtsn; etha; aacald; asp-L; ura; dAMP; fe3dcit; 4abut; metsox-R-L; rmn; 15dap; xan; dopa; glyclt; 23camp; fru; ocdcea; ocdca; galur; pser-L; dcyt; thr-L; hdcea; malt; fe3hox-un; tcynt; gal1p; hom-L; met-D; indole; r5p; g1p; dha; thym; g3pc; sucr; ttdcea; dgsn; lyx-L; acgam1p; orot; galctn-D; cyan; met-L; ppal; cynt; thymd; dad-2; isetac; Fumarate; tsul; leu-L; ethso3; h2s; LalaDgluMdap; gal-bD; ascb-L; pheme; imp; val-L; gsn; ala-B; glu-L; arg-L; dmso; all-D; amp; minohp; urea; acmana; arbtn; arbtn; g3pe; h2; dcmp; fecrm-un; Glycerate; 5'-deoxyribose; acgal; feoxam-un; galt; maltttr; lcts; agm; ala-D; glcn; mmet; spmd; glcur1p; udpglcur; g6p; acgal1p; phe-L; man; mal-L; 4hoxpacd; 3-Hydroxypropanoate; C01013; 5-Methylthio-D-ribose; C03089; L-alanine-D-glutamate; L-alanine-L-glutamate; Arbutin; C06186; Aerobactin; Biotin; C00120; N,N'-diacetylchitobiose; C01674; Core oligosaccharide lipid A diphosphate; fe3hox-un; feoxam-un; L-Galactonate; C15930; Lipoate; C00725; Methanol; C00132; metsox_S__L_e; L-Methionine Sulfoxide; Pyridoxamine; C00534; Pyridoxal; C00250; Pyridoxine; C00314; Quinate; C00296; D-tartrate; C02107.
Boundary reactions, extracellular space, both ways: mg2; o2; cu2; so4; glc-D; pi; h2o; ca2; co2; mobd; Chloride; fe2; mn2; ni2; zn2; cobalt2; k; h; nh4; Chloride; C00698.
Boundary reactions, cytosol, leaves the system: amob; oxam.